Pathway: Glycolysis / Gluconeogenesis - Chlamydia trachomatis G/9768
KEGG pathway ctw00010
Organism: Chlamydia trachomatis G/9768 (Prokaryotes > Bacteria > Chlamydiota > Chlamydia)
Derived from the reference map by orthology, which does not show that the pathway is active here.
Class: Metabolism > Carbohydrate metabolism

Glycolysis is the process of converting glucose into pyruvate and generating small amounts of ATP (energy) and NADH (reducing power). It is a central pathway that produces important precursor metabolites: six-carbon compounds of glucose-6P and fructose-6P and three-carbon compounds of glycerone-P, glyceraldehyde-3P, glycerate-3P, phosphoenolpyruvate, and pyruvate. Acetyl-CoA, another important precursor metabolite, is produced by oxidative decarboxylation of pyruvate. When the enzyme genes of this pathway are examined in completely sequenced genomes, the reaction steps of three-carbon compounds from glycerone-P to pyruvate form a conserved core module, which is found in almost all organisms and which sometimes contains operon structures in bacterial genomes. Gluconeogenesis is a synthesis pathway of glucose from noncarbohydrate precursors. It is essentially a reversal of glycolysis with minor variations of alternative paths.

Glycolysis, core module involving three-carbon compounds (module M00002, complete in this genome):
1) Glycerone phosphate <=> D-Glyceraldehyde 3-phosphate. D-Glyceraldehyde 3-phosphate <=> Glycerone phosphate (R01015, EC 5.3.1.1). Catalysed by triosephosphate isomerase (TIM): tpiA (G9768_01680).
2) D-Glyceraldehyde 3-phosphate <=> 3-Phospho-D-glyceroyl phosphate. D-Glyceraldehyde 3-phosphate + Orthophosphate + NAD+ <=> 3-Phospho-D-glyceroyl phosphate + NADH + H+ (R01061, EC 1.2.1.12). Catalysed by glyceraldehyde 3-phosphate dehydrogenase (phosphorylating): G9768_02655.
3) 3-Phospho-D-glyceroyl phosphate <=> 3-Phospho-D-glycerate. ATP + 3-Phospho-D-glycerate <=> ADP + 3-Phospho-D-glyceroyl phosphate (R01512, EC 2.7.2.3). Catalysed by phosphoglycerate kinase: pgk (G9768_03670).
4) 3-Phospho-D-glycerate <=> 2-Phospho-D-glycerate. 2-Phospho-D-glycerate <=> 3-Phospho-D-glycerate (R01518, EC 5.4.2.11). Catalysed by 2,3-bisphosphoglycerate-dependent phosphoglycerate mutase: G9768_03820.
5) 2-Phospho-D-glycerate <=> Phosphoenolpyruvate. 2-Phospho-D-glycerate <=> Phosphoenolpyruvate + H2O (R00658, EC 4.2.1.11). Catalysed by enolase 1/2/3: eno (G9768_03080).
6) Phosphoenolpyruvate => Pyruvate. ATP + Pyruvate <=> ADP + Phosphoenolpyruvate (R00200, EC 2.7.1.40). Catalysed by pyruvate kinase: G9768_01705.

Pyruvate oxidation, pyruvate => acetyl-CoA (module M00307, complete in this genome):
1) Pyruvate + Thiamin diphosphate => 2-(alpha-Hydroxyethyl)thiamine diphosphate. Pyruvate + Thiamin diphosphate <=> 2-(alpha-Hydroxyethyl)thiamine diphosphate + CO2 (R00014, EC 1.2.4.1). Catalysed by pyruvate dehydrogenase E1 component subunit alpha: G9768_01260; pyruvate dehydrogenase E1 component subunit beta: G9768_01265.
2) 2-(alpha-Hydroxyethyl)thiamine diphosphate + Enzyme N6-(lipoyl)lysine <=> [Dihydrolipoyllysine-residue acetyltransferase] S-acetyldihydrolipoyllysine + Thiamin diphosphate (R03270, EC 1.2.4.1). Catalysed by pyruvate dehydrogenase E1 component subunit alpha: G9768_01260; pyruvate dehydrogenase E1 component subunit beta: G9768_01265.
3) [Dihydrolipoyllysine-residue acetyltransferase] S-acetyldihydrolipoyllysine <=> Acetyl-CoA + Enzyme N6-(dihydrolipoyl)lysine. Acetyl-CoA + Enzyme N6-(dihydrolipoyl)lysine <=> CoA + [Dihydrolipoyllysine-residue acetyltransferase] S-acetyldihydrolipoyllysine (R02569, EC 2.3.1.12). Catalysed by pyruvate dehydrogenase E2 component (dihydrolipoyllysine-residue acetyltransferase): G9768_01270.
* Alternative to steps 1-3: Pyruvate => Acetyl-CoA. Pyruvate + CoA + NAD+ <=> Acetyl-CoA + CO2 + NADH + H+ (R00209, EC 1.2.1.104). Catalysed by pyruvate dehydrogenase E1 component subunit alpha: G9768_01260; pyruvate dehydrogenase E1 component subunit beta: G9768_01265; dihydrolipoyl dehydrogenase: G9768_02925; pyruvate dehydrogenase E2 component (dihydrolipoyllysine-residue acetyltransferase): G9768_01270.
4) Enzyme N6-(dihydrolipoyl)lysine <=> Enzyme N6-(lipoyl)lysine. Enzyme N6-(dihydrolipoyl)lysine + NAD+ <=> Enzyme N6-(lipoyl)lysine + NADH + H+ (R07618, EC 1.8.1.4). Catalysed by dihydrolipoyl dehydrogenase: G9768_02925.

Glycolysis (Embden-Meyerhof pathway), glucose => pyruvate (module M00001, partly present):
1) alpha-D-Glucose => alpha-D-Glucose 6-phosphate. Reaction R01786 or R02189 or R09085. No gene is listed for this step.
2) alpha-D-Glucose 6-phosphate <=> D-Fructose 6-phosphate (R13199, EC 5.3.1.9). Catalysed by glucose-6-phosphate isomerase: pgi (G9768_01950).
3) D-Fructose 6-phosphate => D-Fructose 1,6-bisphosphate. ATP + D-Fructose 6-phosphate <=> ADP + D-Fructose 1,6-bisphosphate (R00756, EC 2.7.1.11). Catalysed by 6-phosphofructokinase 1: G9768_01055.
4) D-Fructose 1,6-bisphosphate <=> Glycerone phosphate + D-Glyceraldehyde 3-phosphate (R01068, EC 4.1.2.13). Catalysed by fructose-bisphosphate aldolase, class I: G9768_01105.
5) Glycerone phosphate <=> D-Glyceraldehyde 3-phosphate. Reaction R01015 (tpiA), as in step 1 of module M00002.
6) D-Glyceraldehyde 3-phosphate <=> 3-Phospho-D-glyceroyl phosphate. Reaction R01061 (G9768_02655), as in step 2 of module M00002.
7) 3-Phospho-D-glyceroyl phosphate <=> 3-Phospho-D-glycerate. Reaction R01512 (pgk), as in step 3 of module M00002.
8) 3-Phospho-D-glycerate <=> 2-Phospho-D-glycerate. Reaction R01518 (G9768_03820), as in step 4 of module M00002.
9) 2-Phospho-D-glycerate <=> Phosphoenolpyruvate. Reaction R00658 (eno), as in step 5 of module M00002.
10) Phosphoenolpyruvate => Pyruvate. Reaction R00200 (G9768_01705), as in step 6 of module M00002.

Gluconeogenesis, oxaloacetate => fructose-6P (module M00003, partly present):
1) Oxaloacetate => Phosphoenolpyruvate. GTP + Oxaloacetate <=> GDP + Phosphoenolpyruvate + CO2 (R00431, EC 4.1.1.32). Catalysed by phosphoenolpyruvate carboxykinase (GTP): G9768_03760. Alternatively: ITP + Oxaloacetate <=> IDP + Phosphoenolpyruvate + CO2 (R00726, EC 4.1.1.32). Catalysed by phosphoenolpyruvate carboxykinase (GTP): G9768_03760.
2) Phosphoenolpyruvate <=> 2-Phospho-D-glycerate. Reaction R00658 (eno), as in step 5 of module M00002.
3) 2-Phospho-D-glycerate <=> 3-Phospho-D-glycerate. Reaction R01518 (G9768_03820), as in step 4 of module M00002.
4) 3-Phospho-D-glycerate <=> 3-Phospho-D-glyceroyl phosphate. Reaction R01512 (pgk), as in step 3 of module M00002.
5) 3-Phospho-D-glyceroyl phosphate <=> D-Glyceraldehyde 3-phosphate. Reaction R01061 (G9768_02655), as in step 2 of module M00002.
6) D-Glyceraldehyde 3-phosphate <=> Glycerone phosphate. Reaction R01015 (tpiA), as in step 1 of module M00002.
7) Glycerone phosphate + D-Glyceraldehyde 3-phosphate <=> D-Fructose 1,6-bisphosphate. Reaction R01068 (G9768_01105), as in step 4 of module M00001.
8) D-Fructose 1,6-bisphosphate => D-Fructose 6-phosphate. Reaction R00762. No gene is listed for this step.

Further reactions:
* alpha-D-Glucose 6-phosphate <=> beta-D-Glucose 6-phosphate (R02739, EC 5.3.1.9). Catalysed by glucose-6-phosphate isomerase: pgi.
* alpha-D-Glucose 6-phosphate <=> beta-D-Fructose 6-phosphate (R02740, EC 5.3.1.9). Catalysed by glucose-6-phosphate isomerase: pgi.
* D-Fructose 6-phosphate <=> D-Fructose 1,6-bisphosphate. Diphosphate + D-Fructose 6-phosphate <=> Orthophosphate + D-Fructose 1,6-bisphosphate (R00764, EC 2.7.1.90). Catalysed by diphosphate-dependent phosphofructokinase: G9768_01065.

Modules complete in this genome:
* Glycolysis, core module involving three-carbon compounds (M00002)
* Pyruvate oxidation, pyruvate => acetyl-CoA (M00307)
